A KEGG organism pathway
Organism: Gluconobacter oxydans DSM 3504 (Prokaryotes > Bacteria > Alphaproteobacteria > Gluconobacter)
The steps and any description are KEGG's general ones. This genome's genes are matched to them by orthology.

Reaction sequence 1 (genes listed for only part of it)
1) L-Glutamate => L-Glutamyl-tRNA(Glu). tRNA(Glu) + L-Glutamate + ATP <=> L-Glutamyl-tRNA(Glu) + Diphosphate + AMP (R05578, EC 6.1.1.17). Catalysed by glutamyl-tRNA synthetase: gltX2 (GLS_c18920), gltX1 (GLS_c13550).
2) L-Glutamyl-tRNA(Glu) => (S)-4-Amino-5-oxopentanoate. Reaction R04109. No gene is listed for this step.
3) (S)-4-Amino-5-oxopentanoate => 5-Aminolevulinate. Reaction R02272. No gene is listed for this step.
4) 5-Aminolevulinate => Porphobilinogen. 2 5-Aminolevulinate <=> Porphobilinogen + 2 H2O (R00036, EC 4.2.1.24). Catalysed by porphobilinogen synthase: hemB (GLS_c24510).
5) Porphobilinogen => Hydroxymethylbilane. 4 Porphobilinogen + H2O <=> Hydroxymethylbilane + 4 Ammonia (R00084, EC 2.5.1.61). Catalysed by hydroxymethylbilane synthase: hemC (GLS_c19990).
6) Hydroxymethylbilane => Uroporphyrinogen III. Hydroxymethylbilane <=> Uroporphyrinogen III + H2O (R03165, EC 4.2.1.75). Catalysed by uroporphyrinogen-III synthase: GLS_c20000.
7) Uroporphyrinogen III => Coproporphyrinogen III. Uroporphyrinogen III <=> Coproporphyrinogen III + 4 CO2 (R03197, EC 4.1.1.37). Catalysed by uroporphyrinogen decarboxylase: hemE (GLS_c11060).
8) Coproporphyrinogen III => Protoporphyrinogen IX. Coproporphyrinogen III + Oxygen <=> Protoporphyrinogen IX + 2 CO2 + 2 H2O (R03220, EC 1.3.3.3). Catalysed by coproporphyrinogen III oxidase: hemF (GLS_c20100).
9) Protoporphyrinogen IX => Protoporphyrin. Protoporphyrinogen IX + 3 Acceptor <=> Protoporphyrin + 3 Reduced acceptor (R12605, EC 1.3.99.-). Catalysed by protoporphyrinogen IX oxidase: GLS_c11040.
10) Protoporphyrin => Heme. Protoporphyrin + Fe2+ <=> Heme + 2 H+ (R00310, EC 4.98.1.1). Catalysed by protoporphyrin/coproporphyrin ferrochelatase: hemH (GLS_c09580).

Reaction sequence 2 (genes listed for only part of it)
1) L-Glutamyl-tRNA(Glu) => (S)-4-Amino-5-oxopentanoate. Reaction R04109. No gene is listed for this step.
2) (S)-4-Amino-5-oxopentanoate => 5-Aminolevulinate. Reaction R02272. No gene is listed for this step.
3) 5-Aminolevulinate => Porphobilinogen. Reaction R00036 (hemB), as in step 4 of reaction sequence 1.
4) Porphobilinogen => Hydroxymethylbilane. Reaction R00084 (hemC), as in step 5 of reaction sequence 1.
5) Hydroxymethylbilane => Uroporphyrinogen III. Reaction R03165 (GLS_c20000), as in step 6 of reaction sequence 1.
6) Uroporphyrinogen III => Precorrin 2. 2 S-Adenosyl-L-methionine + Uroporphyrinogen III <=> 2 S-Adenosyl-L-homocysteine + Precorrin 2 (R03194, EC 2.1.1.107). Catalysed by uroporphyrin-III C-methyltransferase / precorrin-2 dehydrogenase / sirohydrochlorin ferrochelatase: cysG (GLS_c21760).
7) Precorrin 2 => Sirohydrochlorin. Precorrin 2 + NAD+ <=> Sirohydrochlorin + NADH + H+ (R03947, EC 1.3.1.76). Catalysed by uroporphyrin-III C-methyltransferase / precorrin-2 dehydrogenase / sirohydrochlorin ferrochelatase: cysG.
8) Sirohydrochlorin => Siroheme. Siroheme + 2 H+ <=> Fe2+ + Sirohydrochlorin (R02864, EC 4.99.1.4). Catalysed by uroporphyrin-III C-methyltransferase / precorrin-2 dehydrogenase / sirohydrochlorin ferrochelatase: cysG.

Further reactions
* Hydrogenobyrinate a,c diamide => Cob(II)yrinate a,c diamide. Hydrogenobyrinate a,c diamide + Cobalt ion + ATP + H2O <=> Cob(II)yrinate a,c diamide + Orthophosphate + ADP + H+ (R05227, EC 6.6.1.2). Catalysed by cobaltochelatase CobS: cobS (GLS_c00530); cobaltochelatase CobT: cobT (GLS_c00540).
* Cob(II)yrinate a,c diamide => Adenosyl cobyrinate a,c diamide. 2 ATP + 2 Cob(II)yrinate a,c diamide + [Reduced NADPH---hemoprotein reductase] <=> 2 Triphosphate + 2 Adenosyl cobyrinate a,c diamide + [Oxidized NADPH---hemoprotein reductase] (R12184, EC 2.5.1.17). Catalysed by cob(I)alamin adenosyltransferase: GLS_c02090.
* N1-(5-Phospho-alpha-D-ribosyl)-5,6-dimethylbenzimidazole => alpha-Ribazole. N1-(5-Phospho-alpha-D-ribosyl)-5,6-dimethylbenzimidazole + H2O <=> alpha-Ribazole + Orthophosphate (R04594, EC 3.1.3.73). Catalysed by alpha-ribazole phosphatase: GLS_c11260.
* Coproporphyrin III => Fe-coproporphyrin III. Fe-coproporphyrin III + 2 H+ <=> Coproporphyrin III + Fe2+ (R11329, EC 4.99.1.9). Catalysed by protoporphyrin/coproporphyrin ferrochelatase: hemH.
* Glycine => 5-Aminolevulinate. Succinyl-CoA + Glycine <=> 5-Aminolevulinate + CoA + CO2 (R00830, EC 2.3.1.37). Catalysed by 5-aminolevulinate synthase: hemA (GLS_c17550).
* Cob(I)yrinate a,c diamide => Adenosyl cobyrinate a,c diamide. Cob(I)yrinate a,c diamide + ATP <=> Adenosyl cobyrinate a,c diamide + Triphosphate (R05220, EC 2.5.1.17). Catalysed by cob(I)alamin adenosyltransferase: GLS_c02090.
* Uroporphyrinogen I => Coproporphyrinogen I. Uroporphyrinogen I <=> Coproporphyrinogen I + 4 CO2 (R04972, EC 4.1.1.37). Catalysed by uroporphyrinogen decarboxylase: hemE.
* Fe2+ => Fe3+. Oxygen + 4 Fe2+ + 4 H+ <=> 4 Fe3+ + 2 H2O (R00078, EC 1.16.3.1). Catalysed by bacterioferritin: bfr (GLS_c12800), GLS_c18670.
* Heme => Heme O. Heme + H2O + trans,trans-Farnesyl diphosphate <=> Heme O + Diphosphate (R07411, EC 2.5.1.141). Catalysed by heme o synthase: ctaB (GLS_c19810).
* Heme => Biliverdin-IX-delta + Fe2+. Heme + 3 Reduced acceptor + 3 Oxygen <=> Biliverdin-IX-delta + CO + Fe2+ + 3 Acceptor + 3 H2O (R11816, EC 1.14.99.58). Catalysed by heme oxygenase (biliverdin-IX-beta and delta-forming): GLS_c23040.
* Heme => Biliverdin-IX-beta + Fe2+. Heme + 3 Reduced acceptor + 3 Oxygen <=> Biliverdin-IX-beta + CO + Fe2+ + 3 Acceptor + 3 H2O (R11817, EC 1.14.99.58). Catalysed by heme oxygenase (biliverdin-IX-beta and delta-forming): GLS_c23040.
* Cob(I)alamin => Cobamide coenzyme. ATP + Cob(I)alamin <=> Triphosphate + Cobamide coenzyme (R01492, EC 2.5.1.17). Catalysed by cob(I)alamin adenosyltransferase: GLS_c02090.
* Cobinamide => Adenosyl cobinamide. ATP + Cobinamide <=> Triphosphate + Adenosyl cobinamide (R07268, EC 2.5.1.17). Catalysed by cob(I)alamin adenosyltransferase: GLS_c02090.

Compounds on the reference map, across all species
L-Glutamate; Heme; Glycine; L-Threonine; Cobamide coenzyme; 5-Aminolevulinate; Bilirubin; Biliverdin; Cytochrome c; Cob(II)alamin; Siroheme; Cob(I)alamin; Porphobilinogen; Aquacob(III)alamin; Hydroxymethylbilane; Uroporphyrinogen III; Protoporphyrinogen IX; Hemoglobin; Chlorophyllide; Protoporphyrin; Precorrin 2; Uroporphyrin III; 4,5-Dioxopentanoate; Cyanocobalamin; Protochlorophyllide; L-Glutamyl-tRNA(Glu); Transferrin[Fe(II)]2; Dimethylbenzimidazole; Transferrin[Fe(III)]2; (R)-1-Aminopropan-2-ol; Coproporphyrinogen III; Aminoimidazole ribotide; Magnesium protoporphyrin; (S)-4-Amino-5-oxopentanoate; D-1-Aminopropan-2-ol O-phosphate; Magnesium protoporphyrin monomethyl ester; N1-(5-Phospho-alpha-D-ribosyl)-5,6-dimethylbenzimidazole; Chlorophyll a; Chlorophyll b; Uroporphyrinogen I; Uroporphyrin I; Coproporphyrinogen I; Coproporphyrin I; Coproporphyrin III; Precorrin 3A; Cobyrinate; Cobinamide; alpha-Ribazole; Coenzyme F430; Sirohydrochlorin; Apoferritin; Apotransferrin; Oxyhemoglobin; Myoglobin; Cytochrome a; Catalase; Peroxidase; (3Z)-Phycocyanobilin; Bilirubin beta-diglucuronide; L-Urobilinogen; I-Urobilinogen; D-Urobilinogen; L-Urobilin; Urobilin; D-Urobilin; Pheophytin a; Bacteriopheophytin; (3Z)-Phycoerythrobilin; (3Z)-Phytochromobilin; Precorrin 6Y; Precorrin 6X; Hydrogenobyrinate; Precorrin 3B; Precorrin 4; Precorrin 8X; Precorrin 5; Hydrogenobyrinate a,c diamide; Cob(II)yrinate a,c diamide; Cob(I)yrinate a,c diamide; Adenosyl cobyrinate a,c diamide; Adenosyl cobyrinate hexaamide; Adenosyl cobinamide; Adenosyl cobinamide phosphate; Adenosine-GDP-cobinamide; Bacteriochlorophyll a; Bacteriochlorophyll b; Cobalt-sirohydrochlorin; Cobalt-precorrin 4; Cobalt-precorrin 6; Cobalt-dihydro-precorrin 6; Cobalt-precorrin 8; 15,16-Dihydrobiliverdin; 13(1)-Hydroxy-magnesium-protoporphyrin IX 13-monomethyl ester; 13(1)-Oxo-magnesium-protoporphyrin IX 13-monomethyl ester; Divinylprotochlorophyllide; Divinyl chlorophyllide a; Divinylchlorophyll a; Zn-Bacteriochlorophyll a; L-Threonine O-3-phosphate; Fe2+; Fe3+; Heme A; Heme O; Cobalt-precorrin 5A; Cobalt-precorrin 5B; Cobalt-precorrin 7; 7(1)-Hydroxychlorophyllide a; Chlorophyllide b; Cobalt-factor III; Pheophorbide a; Red chlorophyll catabolite; Pyropheophorbide a; Primary fluorescent chlorophyll catabolite; 7(1)-Hydroxychlorophyll a; 3-Vinylbacteriochlorophyllide a; 3-Hydroxyethylbacteriochlorophyllide a; 3-Hydroxyethylchlorophyllide a; Bacteriochlorophyllide a; Bacteriochlorophyllide b; 8-Ethyl-12-methyl-3-vinylbacteriochlorophyllide d; Bacteriochlorophyllide d; Bacteriochlorophyllide c; Bacteriochlorophyll d; Bacteriochlorophyll c; Ferritin; 5-Oxo-delta-bilirubin; Geranylgeranyl bacteriochlorophyllide a; Fe-coproporphyrin III; 8,12-Diethyl-3-vinylbacteriochlorophyllide d; 12-Ethyl-8-propyl-3-vinylbacteriochlorophyllide d; 12-Ethyl-8-isobutyl-3-vinylbacteriochlorophyllide d; 8-Ethyl-12-methylbacteriochlorophyllide d; 8,12-Diethylbacteriochlorophyllide d; 12-Ethyl-8-propylbacteriochlorophyllide d; 12-Ethyl-8-isobutylbacteriochlorophyllide d; Geranylgeranyl bacteriochlorophyllide b; Nickel-sirohydrochlorin; Nickel-sirohydrochlorin a,c-diamide; 15,17(3)-Seco-F430-17(3)-acid; Bacteriochlorophyllide e; Biliverdin-IX-delta; Biliverdin-IX-beta; 5-Hydroxybenzimidazole; 12,18-Didecarboxysiroheme; Dihydro-heme d1; Heme d1; 5-Methoxybenzimidazole; 5-Methoxy-6-methylbenzimidazole

Name of this pathway: Porphyrin metabolism - Gluconobacter oxydans DSM 3504
KEGG pathway goy00860
Class: Metabolism > Metabolism of cofactors and vitamins

Porphyrins are a group of chemical compounds with the backbone ring structure consisting of four linked pyrrole units. Metal complexes of porphyrins, as well as those of corrinoids with the one-carbon shorter ring structure, play important biological roles. They include iron-containing heme, magnesium-containing chlorophyll, nickel-containing coenzyme F430 and cobalt-containing cobamide (such as vitamin B12 coenzyme) as shown in this map.

Related pathways
* Purine metabolism; Alanine, aspartate and glutamate metabolism; Glycine, serine and threonine metabolism; Riboflavin metabolism
